Glycerolipid metabolism in an organism or community that the file does not name
Subsystem of SRR9219985.asm1 (Gibbons-Lab/2021_microbiome_course_data), a genome-scale metabolic model of an organism or community that the file does not name. It holds 3 reactions and 11 genes.
The model file names no subsystems; reactions are grouped by the subsystem or pathway that their identifiers have in BiGG, VMH, KEGG or MetaCyc, so a group may be only a fragment of its pathway.

1. Alcohol dehydrogenase  glycerol  NADP, EC 1.1.1.2, 1.1.1.21, 1.1.1.372, 1.1.1.72
   D-Glyceraldehyde + H+ + NADPH <=> Glycerol + NADP+  (cytosol)
   Genes: k141_132_24 or k141_173_1 or k141_210_156 or k141_232_58 or k141_39_55 or k141_48_76

2. Dihydroxyacetone kinase, EC 2.7.1.29
   ATP + Dihydroxyacetone => ADP + Dihydroxyacetone phosphate + H+  (cytosol)
   Genes: k141_175_18 or k141_203_24

3. D-Glyceraldehyde dehydrogenase, EC 1.2.1.3
   D-Glyceraldehyde + H2O + NAD+ => (R)-Glycerate + 2 H+ + NADH  (cytosol)
   Genes: k141_132_7 or k141_210_132 or k141_232_56